glycerol-3-phosphate to cytochrome bo oxidase electron transfer in an organism or community that the file does not name
Subsystem of GCA_003315195.1 (dienerlab/2026_strain_course), a genome-scale metabolic model of an organism or community that the file does not name. It holds 8 reactions and 3 genes.

- Glycerol-3-phosphate + Menaquinone 7 -> Glycerone-phosphate + mql7 in the cytosol. glycerol-3-phosphate dehydrogenase (menaquinone 7) (EC 1.1.5.3), encoded by QNRV01000003_1_142.
- Glycerol-3-phosphate + Ubiquinone-8 -> Glycerone-phosphate + Ubiquinol-8 in the cytosol. sn-glycerol 3-phosphate:ubiquinone-8 oxidoreductase (EC 1.1.5.3), encoded by QNRV01000003_1_142.
- Glycerol-3-phosphate + Menaquinone 8 -> Glycerone-phosphate + Menaquinol 8 in the cytosol. glycerol-3-phosphate dehydrogenase (menaquinone-8) (EC 1.1.5.3), encoded by QNRV01000003_1_142.
- Glycerol-3-phosphate + 2-Demethylmenaquinone 8 -> Glycerone-phosphate + 2-Demethylmenaquinol 8 in the cytosol. anaerobic glycerol-3-phosphate dehydrogenase (EC 1.1.5.3), encoded by QNRV01000003_1_142.
- Glycerol-3-phosphate + methylmenaquinone 7 -> Glycerone-phosphate + methymenaquinol 7 in the cytosol. glycerol-3-phosphate dehydrogenase (methylmenaquinone 7) (EC 1.1.5.3), encoded by QNRV01000003_1_142.
- Glycerol-3-phosphate + Q -> Glycerone-phosphate + QH2 in the cytosol. sn-glycerol 3-phosphate:ubiquinone oxidoreductase (EC 1.1.5.3), encoded by QNRV01000003_1_142.
- Glycerol-3-phosphate + Chinone -> Glycerone-phosphate + Quinol in the cytosol. sn-glycerol 3-phosphate:quinone oxidoreductase (EC 1.1.5.3), encoded by QNRV01000003_1_142.
- 5 H+ [cytosol] + O2 [cytosol] + 2 Ubiquinol-8 [cytosol] -> 2 H2O [cytosol] + 5 H+ [extracellular space] + 2 Ubiquinone-8 [cytosol]. ubiquinol oxidase (H+-transporting) (EC 7.1.1.3), encoded by QNRV01000002_1_114 and QNRV01000002_1_115.